One subsystem of gapfilled_cpd15793_c0 (C-CoMP-STC/GEM-mit1002), a genome-scale metabolic model of an organism or community that the file does not name: 15 reactions and 12 genes.
The model file names no subsystems; reactions are grouped by the subsystem or pathway that their identifiers have in BiGG, VMH, KEGG or MetaCyc, so a group may be only a fragment of its pathway.

reaction | equation | compartment | EC | gene rule | PMID
ATP:pantothenate 4'-phosphotransferase | ATP + PAN → ADP + H+ + 4-phosphopantothenate | cytosol | 2.7.1.33 | 3422 | -
(R)-4'-Phosphopantothenate:L-cysteine ligase | CTP + L-Cysteine + 4-phosphopantothenate → PPi + CMP + 2 H+ + (R)-4'-Phosphopantothenoyl-L-cysteine | cytosol | 6.3.2.5 | 44 | -
N-[(R)-4'-Phosphopantothenoyl]-L-cysteine carboxy-lyase | H+ + (R)-4'-Phosphopantothenoyl-L-cysteine → CO2 + Phosphopantetheine | cytosol | 4.1.1.36 | 44 | -
ATP:pantetheine-4'-phosphate adenylyltransferase | ATP + Phosphopantetheine → PPi + Dephospho-CoA | cytosol | 2.7.7.3 | 54 | -
ATP:dephospho-CoA 3'-phosphotransferase | ATP + Dephospho-CoA → ADP + CoA + H+ | cytosol | 2.7.1.24 | 2909 | -
(R)-4'-Phosphopantothenate:L-cysteine ligase | ATP + L-Cysteine + 4-phosphopantothenate → PPi + AMP + 2 H+ + (R)-4'-Phosphopantothenoyl-L-cysteine | cytosol | 6.3.2.5, 6.3.2.51 | 44 | -
ATP:pantothenate 4'-phosphotransferase | ATP + N-Pantothenoylcysteine → ADP + H+ + (R)-4'-Phosphopantothenoyl-L-cysteine | cytosol | 2.7.1.33 | 3422 | -
(R)-Pantoate:NADP+ 2-oxidoreductase | NADP + Pantoate ⇌ NADPH + H+ + 2-Dehydropantoate | cytosol | 1.1.1.169 | 1304 or 1183 or 1998 | -
5,10-Methylenetetrahydrofolate:3-methyl-2-oxobutanoate hydroxymethyltransferase | H2O + 3-Methyl-2-oxobutanoate + 5-10-Methylenetetrahydrofolate ⇌ Tetrahydrofolate + 2-Dehydropantoate | cytosol | 2.1.2.11 | 3573 | -
ATP:pantothenate 4'-phosphotransferase | ATP + Pantetheine → ADP + H+ + Phosphopantetheine | cytosol | 2.7.1.33, 2.7.1.34 | 3422 | -
pyruvate:pyruvate acetaldehydetransferase (decarboxylating) | 2 Pyruvate + H+ → CO2 + ALCTT | cytosol | 2.2.1.6 | - | -
2,3-Dihydroxy-3-methylbutanoate:NADP+ oxidoreductase (isomerizing) | NADPH + H+ + ALCTT ⇌ NADP + 2,3-Dihydroxy-isovalerate | cytosol | 1.1.1.86 | 3924 | -
2,3-Dihydroxy-3-methylbutanoate hydro-lyase | 2,3-Dihydroxy-isovalerate → H2O + 3-Methyl-2-oxobutanoate | cytosol | 4.2.1.9 | 3920 | -
[Acyl-carrier-protein] 4'-pantetheine-phosphohydrolase | H2O + ACP → 2 H+ + Phosphopantetheine + apo-ACP | cytosol | 3.1.4.14 | 2434 | -
CoA:apo-[acyl-carrier-protein] pantetheinephosphotransferase | CoA + apo-ACP ⇌ Adenosine 3-5-bisphosphate + ACP | cytosol | 2.7.8.-, 2.7.8.7 | 772 | -

Genes: 44, 3920, 2909, 54, 2434, 772, 3422, 1304, 1183, 1998, 3573, 3924

Subsystem: Pantothenate and CoA biosynthesis